Fatty acid oxidation in Acinetobacter pittii ANC 4052
Subsystem of AGORA 1.03 Acinetobacter pittii ANC 4052, a genome-scale metabolic model of Acinetobacter pittii ANC 4052. It holds 10 reactions and 12 genes.

1. acetyl-CoA C-acyltransferase (butanoyl-CoA) (r), EC 2.3.1.16, 2.3.1.9
   Acetyl-CoA + Butanoyl-CoA <-> 3-Oxohexanoyl-CoA + CoA  (cytosol)
   Genes: (g.31207.CDS.98 or g.31207.CDS.2493 or g.31207.CDS.1408 or g.31207.CDS.3398) or (g.31207.CDS.98 or g.31207.CDS.2904 or g.31207.CDS.2120 or g.31207.CDS.2629 or g.31207.CDS.1408 or g.31207.CDS.3398 or g.31207.CDS.2493 or g.31207.CDS.2028 or g.31207.CDS.725)

2. acetyl-CoA C-acyltransferase (hexanoyl-CoA) (r), EC 2.3.1.9
   Acetyl-CoA + Hexanoyl-CoA (n-C6:0CoA) <-> 3-Oxooctanoyl-CoA + CoA  (cytosol)
   Genes: g.31207.CDS.1408 or g.31207.CDS.3398 or g.31207.CDS.2493 or g.31207.CDS.98

3. acetyl-CoA C-acyltransferase (octanoyl-CoA) (r), EC 2.3.1.16, 2.3.1.9
   Acetyl-CoA + Octanoyl-CoA (n-C8:0CoA) <-> 3-Oxodecanoyl-CoA + CoA  (cytosol)
   Genes: g.31207.CDS.3398 or g.31207.CDS.1408 or g.31207.CDS.2493 or g.31207.CDS.98

4. acetyl-CoA C-acyltransferase (decanoyl-CoA) (r), EC 2.3.1.9
   Acetyl-CoA + Decanoyl-CoA (n-C10:0CoA) <-> 3-Oxododecanoyl-CoA + CoA  (cytosol)
   Genes: g.31207.CDS.98 or g.31207.CDS.1408 or g.31207.CDS.3398 or g.31207.CDS.2493

5. acetyl-CoA C-acyltransferase (dodecanoyl-CoA) (r), EC 2.3.1.16, 2.3.1.9
   Acetyl-CoA + Dodecanoyl-CoA (n-C12:0CoA) <-> 3-Oxotetradecanoyl-CoA + CoA  (cytosol)
   Genes: g.31207.CDS.98 or g.31207.CDS.1408 or g.31207.CDS.2493 or g.31207.CDS.3398

6. acetyl-CoA C-acyltransferase (tetradecanoyl-CoA) (r), EC 2.3.1.155, 2.3.1.16, 2.3.1.9
   Acetyl-CoA + Tetradecanoyl-CoA (n-C14:0CoA) <-> 3-oxopalmitoyl-CoA(4-) + CoA  (cytosol)
   Genes: g.31207.CDS.98 or g.31207.CDS.1408 or g.31207.CDS.2493 or g.31207.CDS.3398

7. Acetyl Coenzyme A Carboxylase, EC 6.4.1.2
   Acetyl-CoA + ATP + Bicarbonate -> ADP + H+ + Malonyl-CoA + phosphate  (cytosol)
   Genes: 1217689.3.peg.1631

8. Malonyl Coenzyme A-Acp Transacylase, EC 2.3.1.-, 2.3.1.0, 2.3.1.39
   acyl carrier protein + Malonyl-CoA <-> CoA + Malonyl-[acyl-carrier protein]  (cytosol)
   Genes: 1217689.3.peg.1631

9. fatty-acyl-ACP hydrolase, EC 3.1.2.21
   H2O + Octanoyl-ACP (n-C8:0ACP) -> acyl carrier protein + H+ + octanoate (n-C8:0)  (cytosol)
   Genes: g.31207.CDS.1666

10. Acetyl Coenzyme A Acp Transacylase, EC 2.3.1.-, 2.3.1.179, 2.3.1.180
   acyl carrier protein + Acetyl-CoA <-> Acetyl-ACP + CoA  (cytosol)
   Genes: unknown gene and g.31207.CDS.2888

Genes: g.31207.CDS.98, g.31207.CDS.2493, g.31207.CDS.1408, g.31207.CDS.3398, g.31207.CDS.2904, g.31207.CDS.2120, g.31207.CDS.2629, g.31207.CDS.2028, g.31207.CDS.725, 1217689.3.peg.1631, g.31207.CDS.2888, g.31207.CDS.1666